Glycine, serine and threonine metabolism in Francisella tularensis subsp. tularensis SCHU S4
Subsystem of 177416.18 (emmamglass/PATHGENN), a genome-scale metabolic model of Francisella tularensis subsp. tularensis SCHU S4. It holds 22 reactions and 32 genes.
The model file names no subsystems; reactions are grouped by the subsystem or pathway that their identifiers have in BiGG, VMH, KEGG or MetaCyc, so a group may be only a fragment of its pathway.
The model names genes by KEGG entries, such as ftq:RO31_0479. These are probably homologs, not this organism's own genes.

reaction | equation | compartment | EC | gene rule | PMID
rxn27933_c: Homoserine Dehydrogenase | L-Homoserine + NAD <-> L-Aspartate4-semialdehyde + NADH + H+ | cytosol | 1.1.1.3 | ftq:RO31_0479 or ftw:FTW_1648 | -
rxn27932_c: Homoserine Dehydrogenase | NADP + L-Homoserine <-> NADPH + H+ + L-Aspartate4-semialdehyde | cytosol | 1.1.1.3 | ftq:RO31_0479 or ftw:FTW_1648 | -
rxn33374_c: Aspartate-Semialdehyde Dehydrogenase | NADPH + H+ + 4-Phospho-L-aspartate <-> NADP + Phosphate + L-Aspartate4-semialdehyde | cytosol | 1.2.1.11 | kci:CKCE_0405 or ftu:FTT_0425c | -
rxn27724_c: Aspartate Kinase | ATP + L-Aspartate <-> 4-Phospho-L-aspartate + ADP | cytosol | 2.7.2.4 | ftq:RO31_0479 or ftw:FTW_1648 | -
rxn31801_c: Phosphoglycerate Dehydrogenase | 3-Phosphoglycerate + NAD <-> 3-Phosphonooxypyruvate + NADH + H+ | cytosol | 1.1.1.95 | ftq:RO31_1435 | -
rxn20630_c: 3Php Transaminase | phosphoserine + 2-Oxoglutarate <-> L-Glutamate + 3-Phosphonooxypyruvate | cytosol | 2.6.1.52 | ftu:FTT_0560c | -
rxn16641_c: R09800 | Ectoine + H2O <-> (2S)-2-acetamido-4-aminobutanoate | cytosol | 3.5.4.44 | amar:AMRN_1667 | -
rxn16642_c: N2-acetyl-L-2,4-diaminobutanoate amidohydrolase | H2O + (2S)-2-acetamido-4-aminobutanoate <-> L-2,4-Diaminobutyrate + Acetate | cytosol | 3.5.1.-, 3.5.1.125 | thin:CRN91_04520 | -
rxn38153_c: ATP:L-homoserine O-phosphotransferase | ATP + L-Homoserine -> ADP + H+ + O-Phospho-L-homoserine | cytosol | 2.7.1.39 | fta:FTA_0522 or ftq:RO31_0481 | -
rxn31088_c: O-Phospho-L-homoserine phospho-lyase (adding water) | O-Phospho-L-homoserine + H2O -> Phosphate + L-Threonine | cytosol | 4.2.3.1, 4.2.99.2 | ftc:DA46_1899 or ftw:FTW_1092 or ftn:FTN_1044 or ftu:FTT_0428 or fcf:FNFX1_1086 | -
rxn33043_c: L-Threonine:NAD+ oxidoreductase | L-Threonine + NAD <-> L-2-Amino-acetoacetate + NADH + H+ | cytosol | 1.1.1.103 | ftu:FTT_0713c | -
rxn35211_c: Acetyl-Coa:Glycine C-Acetyltransferase | Acetyl-CoA + Glycine <-> CoA + L-2-Amino-acetoacetate | cytosol | 2.3.1.29 | ftu:FTT_0714c | -
rxn30983_c: L-O-Phosphoserine phosphohydrolase | H2O + phosphoserine -> Phosphate + L-Serine | cytosol | 3.1.3.3 | ftu:FTT_0568 or ssg:Selsp_1219 | -
rxn33994_c: Tryptophan Synthase | L-Serine + Indoleglycerol phosphate <-> H2O + L-Tryptophan + Glyceraldehyde3-phosphate | cytosol | 4.2.1.20 | ftu:FTT_1772c or ftu:FTT_1773c | -
rxn05909_c: L-Serine Hydro-Lyase (Adding Hydrogen Sulfide, L-Cysteine-Forming) | H2S + L-Serine + H+ <-> H2O + L-Cysteine | cytosol | 4.2.1.22 | ftu:FTT_1287 | -
rxn30635_c: CYSTATHIONINE-BETA-SYNTHASE-RXN | Homocysteine + L-Serine <-> (2R)-2-azaniumyl-4-{[(2R)-2-azaniumyl-2-carboxylatoethyl]sulfanyl}butanoate + H2O | cytosol | 4.2.1.22 | ftu:FTT_1287 | -
rxn38130_c: 5,10-Methylenetetrahydrofolate:glycine hydroxymethyltransferase | Tetrahydrofolate + L-Serine <-> 5-10-Methylenetetrahydrofolate + H2O + Glycine | cytosol | 2.1.2.1 | ftu:FTT_1241 | -
rxn30384_c: Glycine-Cleavage Complex (Lipoylprotein), Mitochondrial | Glycine + H+ + Lipoylprotein <-> CO2 + S-Aminomethyldihydrolipoylprotein | cytosol | 1.4.4.2 | ftu:FTT_0410 or ftu:FTT_0409 | -
rxn06600_c: S-Aminomethyldihydrolipoylprotein:(6S)-Tetrahydrofolate Aminomethyltransferase (Ammonia-Forming) | S-Aminomethyldihydrolipoylprotein + Tetrahydrofolate <-> Dihydrolipolprotein + NH3 + 5-10-Methylenetetrahydrofolate | cytosol | 2.1.2.10 | ftu:FTT_0407 or bsed:DN745_17140 | -
rxn30386_c: dihydrolipoylprotein:NAD+ oxidoreductase | NAD + Dihydrolipolprotein <-> Lipoylprotein + NADH + H+ | cytosol | 1.8.1.4 | stj:SALIVA_0696 or ftu:FTT_1483c or drm:Dred_0608 | -
rxn32961_c: L-Serine Ammonia-Lyase | L-Serine -> NH3 + Pyruvate | cytosol | 4.2.1.13, 4.3.1.17, 4.3.1.19 | ftu:FTT_0577 | -
rxn06044_c: Cdp-Diacylglycerol:L-Serine 3-Phosphatidyltransferase | L-Serine + CDP-diacylglycerol <-> CMP + H+ + ps_BS | cytosol | 2.7.8.8 | ftq:RO31_0964 | -